One subsystem of genericHuman2 (SysBioChalmers/LiverCellMetabolismSimulation), a genome-scale metabolic model of Homo sapiens: 31 reactions and 27 genes.

1. HMR_8378, EC 2.4.1.109
   dolichyl-phosphate + O-D-mannosylprotein => [protein]-L-serine + dolichyl-phosphate-D-mannose  (cytosol)
   Genes: POMT2 or POMT1 Closed in the default model.

2. HMR_8379, EC 2.4.1.198
   PI pool + UDP-N-acetylglucosamine => N-acetyl-D-glucosaminylphosphatidylinositol + UDP  (cytosol)
   Genes: PIGQ or PIGH or PIGC or PYURF or PIGA or PIGP or PIGY

3. HMR_8380, EC 3.5.1.89
   H2O + N-acetyl-D-glucosaminylphosphatidylinositol => 6-(alpha-D-glucosaminyl)-1-phosphatidyl-1D-myo-inositol + acetate  (cytosol)
   Genes: PIGL

4. HMR_8381, EC 2.3.-.-
   6-(alpha-D-glucosaminyl)-1-phosphatidyl-1D-myo-inositol + palmitoyl-CoA => CoA + glucosaminyl-acylphosphatidylinositol  (cytosol)
   Genes: ENSG00000184886

5. HMR_7185, EC 2.4.1.198
   PI pool + UDP-N-acetylglucosamine => N-acetyl-D-glucosaminylphosphatidylinositol + UDP  (endoplasmic reticulum)
   Genes: PIGQ or PIGH or PIGC or PYURF or PIGA or PIGP or PIGY

6. HMR_7186, EC 3.5.1.89
   H2O + N-acetyl-D-glucosaminylphosphatidylinositol => 6-(alpha-D-glucosaminyl)-1-phosphatidyl-1D-myo-inositol + acetate  (endoplasmic reticulum)
   Genes: PIGL

7. HMR_7188, EC 3.1.4.50
   6-(alpha-D-glucosaminyl)-1-phosphatidyl-1D-myo-inositol + H2O => 6-(alpha-D-glucosaminyl)-1D-myo-inositol + phosphatidate-LD-TAG pool  (endoplasmic reticulum)
   Genes: GPLD1 Closed in the default model.

8. HMR_7187, EC 2.3.-.-
   6-(alpha-D-glucosaminyl)-1-phosphatidyl-1D-myo-inositol + palmitoyl-CoA => CoA + glucosaminyl-acylphosphatidylinositol  (endoplasmic reticulum)
   Genes: ENSG00000184886

9. HMR_8383, EC 2.4.1.-
   dolichyl-phosphate-D-mannose + glucosaminyl-acylphosphatidylinositol => dolichyl-phosphate + mgacpail heparan sulfate  (endoplasmic reticulum)
   Genes: PIGM or PIGX

10. HMR_8384, EC 2.4.1.-
   dolichyl-phosphate-D-mannose + mgacpail heparan sulfate => dolichyl-phosphate + m2gacpail heparan sulfate  (endoplasmic reticulum)
   Genes: PIGV

11. HMR_8385, EC 2.4.1.-
   dolichyl-phosphate-D-mannose + m2gacpail heparan sulfate => dolichyl-phosphate + m3gacpail heparan sulfate  (endoplasmic reticulum)
   Genes: PIGB

12. HMR_8393
   m3gacpail heparan sulfate + PE-LD pool => 1,2-diacylglycerol-LD-PE pool + em3gacpail heparan sulfate  (endoplasmic reticulum)
   Genes: PIGF or PIGO or PIGG

13. HMR 8395
   em3gacpail heparan sulfate + PE-LD pool => 1,2-diacylglycerol-LD-PE pool + emem2gacpail heparan sulfate  (endoplasmic reticulum)
   Genes: PIGF or PIGG

14. HMR 8399, EC 2.7.-.-
   emem2gacpail heparan sulfate + PE-LD pool => 1,2-diacylglycerol-LD-PE pool + gpi heparan sulfate  (endoplasmic reticulum)
   Genes: PIGN

15. HMR_8404
   glycophosphatidylinositol-(GPI)-anchored-protein-precursor + gpi heparan sulfate => gpi_prot heparan sulfate + gpi_sig  (endoplasmic reticulum)
   Genes: PIGS or PIGU or PIGT or PIGK or GPAA1

16. HMR_8405, EC 3.1.-.-
   gpi_prot heparan sulfate + H2O => dgpi_prot heparan sulfate + palmitate  (endoplasmic reticulum)
   Genes: PGAP1

17. HMR 8397, EC 2.7.-.-
   em3gacpail heparan sulfate + PE-LD pool => 1,2-diacylglycerol-LD-PE pool + em2emgacpail heparan sulfate  (endoplasmic reticulum)
   Genes: PIGN

18. HMR_8390, EC 2.4.1.-
   dolichyl-phosphate-D-mannose + em2emgacpail heparan sulfate => dolichyl-phosphate + mem2emgacpail heparan sulfate  (endoplasmic reticulum)
   Genes: PIGZ

19. HMR_8407
   glycophosphatidylinositol-(GPI)-anchored-protein-precursor + mem2emgacpail heparan sulfate => gpi_sig + mem2emgacpail_prot heparan sulfate  (endoplasmic reticulum)
   Genes: PIGS or PIGU or PIGT or PIGK or GPAA1

20. HMR_8398
   em2emgacpail heparan sulfate + PE-LD pool => 1,2-diacylglycerol-LD-PE pool + gpi heparan sulfate  (endoplasmic reticulum)
   Genes: PIGF or PIGG

21. HMR_8402
   em2emgacpail heparan sulfate + glycophosphatidylinositol-(GPI)-anchored-protein-precursor => em2emgacpail_prot heparan sulfate + gpi_sig  (endoplasmic reticulum)
   Genes: PIGS or PIGU or PIGT or PIGK or GPAA1

22. HMR_8403, EC 3.1.-.-
   em2emgacpail_prot heparan sulfate + H2O => dem2emgacpail_prot heparan sulfate + palmitate  (endoplasmic reticulum)
   Genes: PGAP1

23. HMR_8394, EC 2.7.-.-
   m3gacpail heparan sulfate + PE-LD pool => 1,2-diacylglycerol-LD-PE pool + m2emgacpail heparan sulfate  (endoplasmic reticulum)
   Genes: PIGN

24. HMR_8389, EC 2.4.1.-
   dolichyl-phosphate-D-mannose + m2emgacpail heparan sulfate => dolichyl-phosphate + m3emgacpail heparan sulfate  (endoplasmic reticulum)
   Genes: PIGZ

25. HMR_8401
   m3emgacpail heparan sulfate + PE-LD pool => 1,2-diacylglycerol-LD-PE pool + mem2emgacpail heparan sulfate  (endoplasmic reticulum)
   Genes: PIGF or PIGO or PIGG

26. HMR_8396
   m2emgacpail heparan sulfate + PE-LD pool => 1,2-diacylglycerol-LD-PE pool + em2emgacpail heparan sulfate  (endoplasmic reticulum)
   Genes: PIGF or PIGO or PIGG

27. HMR_8406
   glycophosphatidylinositol-(GPI)-anchored-protein-precursor + m3gacpail heparan sulfate => gpi_sig + m3gacpail_prot heparan sulfate  (endoplasmic reticulum)
   Genes: PIGS or PIGU or PIGT or PIGK or GPAA1

28. HMR_8392, EC 2.7.-.-
   m2gacpail heparan sulfate + PE-LD pool => 1,2-diacylglycerol-LD-PE pool + memgacpail heparan sulfate  (endoplasmic reticulum)
   Genes: PIGN

29. HMR_8388, EC 2.4.1.-
   dolichyl-phosphate-D-mannose + memgacpail heparan sulfate => dolichyl-phosphate + m2emgacpail heparan sulfate  (endoplasmic reticulum)
   Genes: PIGB

30. HMR_8391, EC 2.7.-.-
   mgacpail heparan sulfate + PE-LD pool => 1,2-diacylglycerol-LD-PE pool + emgacpail heparan sulfate  (endoplasmic reticulum)
   Genes: PIGN

31. HMR_8387, EC 2.4.1.-
   dolichyl-phosphate-D-mannose + emgacpail heparan sulfate => dolichyl-phosphate + memgacpail heparan sulfate  (endoplasmic reticulum)
   Genes: PIGV

Genes: GPLD1, POMT2, POMT1, PIGQ, PIGH, PIGC, PYURF, PIGA, PIGP, PIGY, PIGL, ENSG00000184886, PIGM, PIGX, PIGV, PIGB, PIGZ, PIGN, PIGF, PIGO, PIGG, PIGS, PIGU, PIGT, PIGK, GPAA1, PGAP1

Subsystem: Glycosylphosphatidylinositol (GPI)-anchor biosynthesis